One subsystem of Path2Models BMID000000140427, a genome-scale metabolic model of Escherichia coli (strain K12 / W3110 / ATCC 27325 / DSM 5911): 85 reactions and 63 genes.
The model assigns no subsystems; reactions are grouped by the KEGG pathway of their KEGG reaction, so a group may be only a fragment of its pathway. Arrows are two-way because the pipeline did not curate directions.

1. ATP:UMP phosphotransferase, EC 2.7.4.14, 2.7.4.22, 2.7.4.25, 2.7.4.4
   UDP + ADP ⇌ ATP + UMP(2-)  (intracellular)
   Genes: Y75_p0167 or Y75_p0882
   KEGG R00158

2. UMP:diphosphate phospho-alpha-D-ribosyltransferase, EC 2.4.2.9
   uracil + 5-phosphoribosyl diphosphate ⇌ diphosphate(3-) + UMP(2-)  (intracellular)
   Genes: Y75_p2451
   KEGG R00966

3. Orotidine-5'-phosphate:diphosphate phospho-alpha-D-ribosyl-transferase, EC 2.4.2.10
   orotate + 5-phosphoribosyl diphosphate ⇌ diphosphate(3-) + orotidine 5'-phosphate(3-)  (intracellular)
   Genes: Y75_p3532
   KEGG R01870

4. orotidine-5'-phosphate carboxy-lyase (UMP-forming), EC 4.1.1.23
   H(+) + orotidine 5'-phosphate(3-) ⇌ CO(2) + UMP(2-)  (intracellular)
   Genes: Y75_p1256
   KEGG R00965

5. ATP:uridine 5'-phosphotransferase, EC 2.7.1.48
   H(+) + ADP + UMP(2-) ⇌ uridine + ATP  (intracellular)
   Genes: Y75_p2029
   KEGG R00964

6. UTP:uridine 5'-phosphotransferase, EC 2.7.1.48
   2 H(+) + UDP + UMP(2-) ⇌ UTP (3-) + uridine  (intracellular)
   Genes: Y75_p2029
   KEGG R00967

7. GTP:uridine 5'-phosphotransferase, EC 2.7.1.48
   H(+) + uridine + GTP ⇌ H(+) + GDP(2-) + UMP(2-)  (intracellular)
   Genes: Y75_p2029
   KEGG R00968

8. GTP:cytidine 5'-phosphotransferase, EC 2.7.1.-, 2.7.1.48
   H(+) + cytidine + GTP ⇌ H(+) + GDP(2-) + CMP  (intracellular)
   Genes: Y75_p2029
   KEGG R00517

9. ITP:uridine 5'-phosphotransferase, EC 2.7.1.48
   2 H(+) + UMP(2-) + IDP ⇌ uridine + ITP(3-)  (intracellular)
   Genes: Y75_p2029
   KEGG R00970

10. ITP:cytidine 5'-phosphotransferase, EC 2.7.1.48
   2 H(+) + CMP + IDP ⇌ cytidine + ITP(3-)  (intracellular)
   Genes: Y75_p2029
   KEGG R00962

11. ATP:cytidine 5'-phosphotransferase, EC 2.7.1.-, 2.7.1.48, 2.7.1.76
   H(+) + CMP + ADP ⇌ ATP + cytidine  (intracellular)
   Genes: Y75_p2029
   KEGG R00513

12. UTP:cytidine 5'-phosphotransferase, EC 2.7.1.48
   2 H(+) + UDP + CMP ⇌ UTP (3-) + cytidine  (intracellular)
   Genes: Y75_p2029
   KEGG R00516

13. dATP:cytidine 5'-phosphotransferase, EC 2.7.1.48
   H(+) + CMP + dADP ⇌ dATP + cytidine  (intracellular)
   Genes: Y75_p2029
   KEGG R01548

14. dGTP:cytidine 5'-phosphotransferase, EC 2.7.1.48
   2 H(+) + CMP + dGDP ⇌ cytidine + dGTP(3-)  (intracellular)
   Genes: Y75_p2029
   KEGG R02091

15. dTTP:cytidine 5'-phosphotransferase, EC 2.7.1.48
   2 H(+) + dTDP + CMP ⇌ cytidine + dTTP(3-)  (intracellular)
   Genes: Y75_p2029
   KEGG R02096

16. dCTP:cytidine 5'-phosphotransferase, EC 2.7.1.48
   2 H(+) + CMP + dCDP ⇌ cytidine + dCTP(3-)  (intracellular)
   Genes: Y75_p2029
   KEGG R02371

17. dUTP:cytidine 5'-phosphotransferase, EC 2.7.1.48
   2 H(+) + CMP + dUDP ⇌ cytidine + dUTP(3-)  (intracellular)
   Genes: Y75_p2029
   KEGG R02372

18. Cytidine-5'-monophosphate phosphohydrolase, EC 3.1.3.1, 3.1.3.2, 3.1.3.5
   H2O + CMP ⇌ cytidine + phosphate  (intracellular)
   Genes: Y75_p0467 or Y75_p2257 or Y75_p2682 or Y75_p4257
   KEGG R00511

19. Cytidine aminohydrolase, EC 3.5.4.5
   H(+) + H2O + cytidine ⇌ NH4(+) + uridine  (intracellular)
   Genes: Y75_p2105
   KEGG R01878

20. CTP aminohydrolase, EC 3.5.4.13
   H(+) + H2O + CTP(3-) ⇌ UTP (3-) + NH4(+)  (intracellular)
   Genes: Y75_p2028
   KEGG R00568

21. UTP:ammonia ligase (ADP-forming), EC 6.3.4.2
   2 H(+) + CTP(3-) + ADP + phosphate ⇌ UTP (3-) + NH4(+) + ATP  (intracellular)
   Genes: Y75_p2717
   KEGG R00571

22. Cytosine aminohydrolase, EC 3.5.4.1
   H(+) + H2O + cytosine ⇌ NH4(+) + uracil  (intracellular)
   Genes: Y75_p0326
   KEGG R00974

23. dCTP aminohydrolase, EC 3.5.4.13, 3.5.4.14
   H(+) + H2O + dCTP(3-) ⇌ NH4(+) + dUTP(3-)  (intracellular)
   Genes: Y75_p2028
   KEGG R02325

24. dUTP:uridine 5'-phosphotransferase, EC 2.7.1.48
   2 H(+) + dUDP + UMP(2-) ⇌ uridine + dUTP(3-)  (intracellular)
   Genes: Y75_p2029
   KEGG R02332

25. 2'-Deoxyuridine 5'-triphosphate:oxydized-thioredoxin 2'-oxidoreductase, EC 1.17.4.2
   thioredoxin disulfide + H2O + dUTP(3-) ⇌ UTP (3-) + thioredoxin  (intracellular)
   Genes: Y75_p4123
   KEGG R02023

26. 2'-Deoxyuridine 5'-diphosphate:oxidized-thioredoxin 2'-oxidoreductase, EC 1.17.4.1
   thioredoxin + UDP ⇌ thioredoxin disulfide + H2O + dUDP  (intracellular)
   Genes: Y75_p2196 or Y75_p2197 or Y75_p2618 or Y75_p2619
   KEGG R02018

27. ATP:dUDP phosphotransferase, EC 2.7.4.6
   H(+) + ATP + dUDP ⇌ dUTP(3-) + ADP  (intracellular)
   Genes: Y75_p2471
   KEGG R02331

28. dUTP nucleotidohydrolase, EC 3.6.1.19, 3.6.1.23
   H2O + dUTP(3-) ⇌ H(+) + diphosphate(3-) + dUMP  (intracellular)
   Genes: Y75_p3534 or Y75_p2884
   KEGG R02100

29. ATP:dUMP phosphotransferase, EC 2.7.4.14, 2.7.4.22, 2.7.4.25, 2.7.4.4, 2.7.4.9, 2.7.4.-
   dUDP + ADP ⇌ dUMP + ATP  (intracellular)
   Genes: Y75_p1068
   KEGG R02098

30. ATP:deoxyuridine 5'-phosphotransferase, EC 2.7.1.21, 2.7.1.76
   H(+) + dUMP + ADP ⇌ ATP + 2'-deoxyuridine  (intracellular)
   Genes: Y75_p1211
   KEGG R02099

31. Deoxycytidine aminohydrolase, EC 3.5.4.14, 3.5.4.5
   H(+) + H2O + 2'-deoxycytidine ⇌ NH4(+) + 2'-deoxyuridine  (intracellular)
   Genes: Y75_p2105
   KEGG R02485

32. deoxyuridine:orthophosphate 2-deoxy-D-ribosyltransferase, EC 2.4.2.1, 2.4.2.2, 2.4.2.23, 2.4.2.4
   2'-deoxyuridine + phosphate ⇌ uracil + 2-deoxy-alpha-D-ribose 1-phosphate(2-)  (intracellular)
   Genes: Y75_p4268 or Y75_p4266
   KEGG R02484

33. thymidine:phosphate deoxy-alpha-D-ribosyltransferase, EC 2.4.2.2, 2.4.2.4
   thymidine + phosphate ⇌ thymine + 2-deoxy-alpha-D-ribose 1-phosphate(2-)  (intracellular)
   Genes: Y75_p4266
   KEGG R01570

34. 5-Methylcytosine aminohydrolase, EC 3.5.4.1
   H(+) + H2O + 5-methylcytosine ⇌ NH4(+) + thymine  (intracellular)
   Genes: Y75_p0326
   KEGG R01411

35. R09983, EC 3.5.1.-
   H(+) + H2O + (Z)-3-aminoacrylate ⇌ NH4(+) + 3-oxopropanoate  (intracellular)
   Genes: Y75_p0982
   KEGG R09983

36. 3-hydroxypropionate:NADP+ oxidoreductase, EC 1.1.1.-, 1.1.1.298
   H(+) + 3-oxopropanoate + NADPH ⇌ NADP(+) + 3-hydroxypropanoate  (intracellular)
   Genes: Y75_p1514 or Y75_p0981
   KEGG R09289

37. NADPH:oxidized-thioredoxin oxidoreductase, EC 1.6.4.5, 1.8.1.9
   H(+) + thioredoxin disulfide + NADPH ⇌ thioredoxin + NADP(+)  (intracellular)
   Genes: Y75_p0860
   KEGG R02016

38. 2'-Deoxyuridine 5'-triphosphate:oxydized-thioredoxin 2'-oxidoreductase, EC 1.17.4.2
   thioredoxin + CTP(3-) ⇌ thioredoxin disulfide + H2O + dCTP(3-)  (intracellular)
   Genes: Y75_p4123
   KEGG R02022

39. dCTP:uridine 5'-phosphotransferase, EC 2.7.1.48
   2 H(+) + dCDP + UMP(2-) ⇌ uridine + dCTP(3-)  (intracellular)
   Genes: Y75_p2029
   KEGG R02327

40. ATP:dCDP phosphotransferase, EC 2.7.4.6
   H(+) + ATP + dCDP ⇌ dCTP(3-) + ADP  (intracellular)
   Genes: Y75_p2471
   KEGG R02326

41. Deoxycytidine triphosphate:DNA deoxynucleotidyltransferase (DNA-directed), EC 2.7.7.7
   diphosphate(3-) + DNA ⇌ dCTP(3-) + DNA  (intracellular)
   Genes: Y75_p0180 or Y75_p0206 or Y75_p0457 or Y75_p0630 or Y75_p1069 or Y75_p1818 or Y75_p3322 or Y75_p3472 or Y75_p4142 or Y75_p4255
   KEGG R00377

42. deoxythymidine triphosphate:DNA deoxynucleotidyltransferase (DNA-directed), EC 2.7.7.7
   diphosphate(3-) + DNA ⇌ dTTP(3-) + DNA  (intracellular)
   Genes: Y75_p0180 or Y75_p0206 or Y75_p0457 or Y75_p0630 or Y75_p1069 or Y75_p1818 or Y75_p3322 or Y75_p3472 or Y75_p4142 or Y75_p4255
   KEGG R00378

43. dTTP:uridine 5'-phosphotransferase, EC 2.7.1.48
   2 H(+) + dTDP + UMP(2-) ⇌ uridine + dTTP(3-)  (intracellular)
   Genes: Y75_p2029
   KEGG R02097

44. ATP:dTDP phosphotransferase, EC 2.7.4.6
   H(+) + dTDP + ATP ⇌ dTTP(3-) + ADP  (intracellular)
   Genes: Y75_p2471
   KEGG R02093

45. dATP:uridine 5'-phosphotransferase, EC 2.7.1.48
   H(+) + dADP + UMP(2-) ⇌ dATP + uridine  (intracellular)
   Genes: Y75_p2029
   KEGG R01549

46. dGTP:uridine 5'-phosphotransferase, EC 2.7.1.48
   2 H(+) + dGDP + UMP(2-) ⇌ uridine + dGTP(3-)  (intracellular)
   Genes: Y75_p2029
   KEGG R01880

47. Uridine 5'-monophosphate phosphohydrolase, EC 3.1.3.1, 3.1.3.2, 3.1.3.25, 3.1.3.31, 3.1.3.5, 3.1.4.16
   H2O + UMP(2-) ⇌ uridine + phosphate  (intracellular)
   Genes: Y75_p0467 or Y75_p2257 or Y75_p2682 or Y75_p4257
   KEGG R00963

48. Uridine:phosphate alpha-D-ribosyltransferase, EC 2.4.2.2, 2.4.2.3
   uridine + phosphate ⇌ uracil + alpha-D-ribose 1-phosphate(2-)  (intracellular)
   Genes: Y75_p3347
   KEGG R01876

49. Cytidine:orthophosphate alpha-D-ribosyltransferase, EC 2.4.2.2
   cytidine + phosphate ⇌ alpha-D-ribose 1-phosphate(2-) + cytosine  (intracellular)
   Genes: Y75_p2124
   KEGG R02296

50. Cytidine ribohydrolase, EC 3.2.2.1, 3.2.2.3, 3.2.2.8
   H2O + cytidine ⇌ beta-D-ribose + cytosine  (intracellular)
   Genes: Y75_p2124
   KEGG R02137

51. uracil,FMNH2:oxygen oxidoreductase (uracil hydroxylating, ring-opening), EC 1.14.99.46
   H(+) + (Z)-3-ureidoacrylate peracid + flavin mononucleotide ⇌ uracil + FMNH2 + dioxygen  (intracellular)
   Genes: Y75_p0980 or Y75_p0985
   KEGG R09936

52. uracil hydro-lyase (adding D-ribose 5-phosphate;pseudouridine-5'-phosphate-forming), EC 3.2.-.-, 4.2.1.70
   H2O + pseudouridine 5'-phosphate(2-) ⇌ uracil + D-ribose 5-phosphate  (intracellular)
   Genes: Y75_p2127
   KEGG R01055

53. 2'-Deoxycytidine diphosphate:oxidized-thioredoxin 2'-oxidoreductase, EC 1.17.4.1
   thioredoxin + CDP ⇌ thioredoxin disulfide + H2O + dCDP  (intracellular)
   Genes: Y75_p2196 or Y75_p2197 or Y75_p2618 or Y75_p2619
   KEGG R02024

54. ATP:dCMP phosphotransferase, EC 2.7.4.14, 2.7.4.25, 2.7.4.-
   dCDP + ADP ⇌ dCMP(2-) + ATP  (intracellular)
   Genes: Y75_p0882
   KEGG R01665

55. 2'-Deoxycytidine 5'-monophosphate phosphohydrolase, EC 3.1.3.-, 3.1.3.5
   H2O + dCMP(2-) ⇌ 2'-deoxycytidine + phosphate  (intracellular)
   Genes: Y75_p0467 or Y75_p2257 or Y75_p2682 or Y75_p4257
   KEGG R01664

56. dCDP nucleotidohydrolase, EC 3.6.1.12, 3.6.1.15, 3.6.1.19, 3.6.1.6, 3.6.1.9
   H2O + dCDP ⇌ H(+) + dCMP(2-) + phosphate  (intracellular)
   Genes: Y75_p0882
   KEGG R01667

57. 5,10-Methylenetetrahydrofolate:dUMP C-methyltransferase, EC 2.1.1.45
   (6R)-5,10-methylenetetrahydrofolate + dUMP ⇌ dTMP + dihydrofolate(2-)  (intracellular)
   Genes: Y75_p2761
   KEGG R02101

58. ATP:dTMP phosphotransferase, EC 2.7.4.12, 2.7.4.9
   dTDP + ADP ⇌ dTMP + ATP  (intracellular)
   Genes: Y75_p1068
   KEGG R02094

59. Thymidylate 5'-phosphohydrolase, EC 3.1.3.35, 3.1.3.5
   H2O + dTMP ⇌ thymidine + phosphate  (intracellular)
   Genes: Y75_p0467 or Y75_p2257 or Y75_p2682 or Y75_p4257
   KEGG R01569

60. ATP:thymidine 5'-phosphotransferase, EC 2.7.1.21
   H(+) + dTMP + ADP ⇌ ATP + thymidine  (intracellular)
   Genes: Y75_p1211
   KEGG R01567

61. UTP:RNA uridylyltransferase, EC 2.7.7.48, 2.7.7.52, 2.7.7.6
   diphosphate(3-) + A 3'-phosphopolynucleotide ⇌ UTP (3-) + A 3'-phosphopolynucleotide  (intracellular)
   Genes: Y75_p3209 or Y75_p3210 or Y75_p3525 or Y75_p3881
   KEGG R00443

62. polyribonucleotide:phosphate uridylyltransferase, EC 2.7.7.8
   UDP + A 3'-phosphopolynucleotide ⇌ A 3'-phosphopolynucleotide + phosphate  (intracellular)
   Genes: Y75_p3086
   KEGG R00438

63. CTP:RNA cytidylyltransferase (DNA-directed), EC 2.7.7.48, 2.7.7.6
   A 3'-phosphopolynucleotide + CTP(3-) ⇌ diphosphate(3-) + A 3'-phosphopolynucleotide  (intracellular)
   Genes: Y75_p3209 or Y75_p3210 or Y75_p3525 or Y75_p3881
   KEGG R00442

64. polyribonucleotide:phosphate cytidylyltransferase, EC 2.7.7.8
   CDP + A 3'-phosphopolynucleotide ⇌ A 3'-phosphopolynucleotide + phosphate  (intracellular)
   Genes: Y75_p3086
   KEGG R00440

65. Uridine triphosphate pyrophosphohydrolase, EC 3.1.3.31, 3.1.4.1, 3.6.1.19, 3.6.1.23, 3.6.1.8, 3.6.1.9
   H(+) + diphosphate(3-) + UMP(2-) ⇌ UTP (3-) + H2O  (intracellular)
   Genes: Y75_p2718 or Y75_p2884
   KEGG R00662

66. ATP:UDP phosphotransferase, EC 2.7.4.6
   H(+) + UDP + ATP ⇌ UTP (3-) + ADP  (intracellular)
   Genes: Y75_p2471
   KEGG R00156

67. UTP:L-glutamine amido-ligase (ADP-forming), EC 6.3.4.2
   2 H(+) + CTP(3-) + ADP + L-glutamate + phosphate ⇌ UTP (3-) + H2O + ATP + L-glutamine zwitterion  (intracellular)
   Genes: Y75_p2717
   KEGG R00573

68. hydrogen-carbonate:L-glutamine amido-ligase (ADP-forming, carbamate-phosphorylating), EC 6.3.5.5
   H2O + 2 ATP + L-glutamine zwitterion + bicarbonate ⇌ 2 H(+) + carbamoyl phosphate(2-) + 2 ADP + L-glutamate + phosphate  (intracellular)
   Genes: Y75_p0032 or Y75_p0033
   KEGG R00575

69. carbamoyl-phosphate:L-aspartate carbamoyltransferase, EC 2.1.3.2
   H(+) + N-carbamoyl-L-aspartate(2-) + phosphate ⇌ carbamoyl phosphate(2-) + L-aspartate(1-)  (intracellular)
   Genes: Y75_p4129 or Y75_p4130
   KEGG R01397

70. CTP diphosphohydrolase (diphosphate-forming), EC 3.6.1.-, 3.6.1.19, 3.6.1.8
   H2O + CTP(3-) ⇌ H(+) + diphosphate(3-) + CMP  (intracellular)
   Genes: Y75_p2718
   KEGG R00515

71. UDP-glucose glucophosphohydrolase, EC 3.6.1.45, 3.6.1.8, 3.6.1.9
   H2O + UDP-D-glucose(2-) ⇌ 2 H(+) + UMP(2-) + alpha-D-glucose 1-phosphate(2-)  (intracellular)
   Genes: Y75_p2718
   KEGG R00287

72. (S)-dihydroorotate:fumarate oxidoreductase, EC 1.3.98.1
   orotate + succinate(2-) ⇌ (S)-dihydroorotate + fumarate(2-)  (intracellular)
   Genes: Y75_p0917
   KEGG R01867

73. (S)-dihydroorotate amidohydrolase, EC 3.5.2.3
   H2O + (S)-dihydroorotate ⇌ H(+) + N-carbamoyl-L-aspartate(2-)  (intracellular)
   Genes: Y75_p1032
   KEGG R01993

74. (S)-dihydroorotate:quinone oxidoreductase, EC 1.3.5.2
   orotate + a quinol ⇌ a quinone + (S)-dihydroorotate  (intracellular)
   Genes: Y75_p0917
   KEGG R01868

75. (S)-dihydroorotate:NAD+ oxidoreductase, EC 1.3.1.14, 1.3.3.2, 1.3.99.11
   H(+) + NADH(2-) + orotate ⇌ (S)-dihydroorotate + NAD(+)  (intracellular)
   Genes: Y75_p0917
   KEGG R01869

76. 5,6-Dihydrouracil amidohydrolase, EC 3.5.2.2
   H2O + 5,6-dihydrouracil ⇌ H(+) + N-carbamoyl-beta-alaninate  (intracellular)
   Genes: Y75_p2806
   KEGG R02269

77. ATP:CDP phosphotransferase, EC 2.7.4.3, 2.7.4.6
   H(+) + CDP + ATP ⇌ CTP(3-) + ADP  (intracellular)
   Genes: Y75_p2471
   KEGG R00570

78. ATP:CMP phosphotransferase, EC 2.7.4.14, 2.7.4.25, 2.7.4.3
   CDP + ADP ⇌ ATP + CMP  (intracellular)
   Genes: Y75_p0882
   KEGG R00512

79. 5,6-Dihydrothymine amidohydrolase, EC 3.5.2.2
   H2O + 5,6-dihydrothymine ⇌ H(+) + 3-ureido-isobutyrate  (intracellular)
   Genes: Y75_p2806
   KEGG R03055

80. ATP:pseudouridine 5'-phosphotransferase, EC 2.7.1.83
   H(+) + pseudouridine 5'-phosphate(2-) + ADP ⇌ ATP + pseudouridine  (intracellular)
   Genes: Y75_p2128
   KEGG R03315

81. 2',3'-Cyclic UMP 3'-nucleotidohydrolase, EC 3.1.4.16
   H2O + 2',3'-cyclic UMP ⇌ H(+) + 3'-UMP  (intracellular)
   Genes: Y75_p4099
   KEGG R03538

82. 2',3'-Cyclic CMP 3'-nucleotidohydrolase, EC 3.1.4.16
   H2O + 2',3'-cyclic CMP ⇌ H(+) + 3'-CMP  (intracellular)
   Genes: Y75_p4099
   KEGG R03929

83. (Z)-3-ureidoacrylate-peracid amidohydrolase, EC 3.5.1.-, 3.5.1.110
   H2O + (Z)-3-ureidoacrylate peracid ⇌ H(+) + (Z)-3-aminoperacrylic acid + carbamate  (intracellular)
   Genes: Y75_p0984
   KEGG R09947

84. R09982
   (Z)-3-aminoperacrylic acid ⇌ (Z)-3-aminoacrylate  (intracellular)
   Genes: Y75_p0983
   KEGG R09982

85. Ureidoacrylate amidohydrolase, EC 3.5.1.110
   H2O + (Z)-3-ureidoacrylate ⇌ H(+) + (Z)-3-aminoacrylate + carbamate  (intracellular)
   Genes: Y75_p0984
   KEGG R09980

Genes: Y75_p2196, Y75_p2197, Y75_p2618, Y75_p2619, Y75_p0167, Y75_p0882, Y75_p0032, Y75_p0033, Y75_p4129, Y75_p4130, Y75_p1032, Y75_p0917, Y75_p3532, Y75_p3086, Y75_p3209, Y75_p3210, Y75_p3525, Y75_p3881, Y75_p2471, Y75_p2028, Y75_p2717, Y75_p2451, Y75_p2029, Y75_p0467, Y75_p2257, Y75_p2682, Y75_p4257, Y75_p3347, Y75_p2806, Y75_p2105, Y75_p0326, Y75_p2124, Y75_p0860, Y75_p4123, Y75_p0180, Y75_p0206, Y75_p0457, Y75_p0630, Y75_p1069, Y75_p1818, Y75_p3322, Y75_p3472, Y75_p4142, Y75_p4255, Y75_p3534, Y75_p2884, Y75_p1068, Y75_p1211, Y75_p4268, Y75_p4266, Y75_p2761, Y75_p2128, Y75_p1256, Y75_p2718, Y75_p4099, Y75_p0980, Y75_p0985, Y75_p0984, Y75_p1514, Y75_p0981, Y75_p0983, Y75_p0982, Y75_p2127

Subsystem: Pyrimidine metabolism